Phosphatidylcholine Biosynthesis PC(22:5(4Z,7Z,10Z,13Z,16Z)/20:5(5Z,8Z,11Z,14Z,17Z)) (PW152093)

Organism: Bos taurus
Category: Metabolic
Propagated by homology from PW015801

Reactions among these elements:
1. Ethanolamine + Adenosine triphosphate => O-Phosphoethanolamine + Adenosine diphosphate + Hydrogen Ion; enzyme: Choline/ethanolamine kinase
2. Cytidine triphosphate + O-Phosphoethanolamine => Pyrophosphate + CDP-ethanolamine; enzyme: Ethanolamine-phosphate cytidylyltransferase (PCYT2)
3. CDP-ethanolamine + DG(22:5(4Z,7Z,10Z,13Z,16Z)/20:5(5Z,8Z,11Z,14Z,17Z)/0:0) => Cytidine monophosphate + PE(22:5(4Z,7Z,10Z,13Z,16Z)/20:5(5Z,8Z,11Z,14Z,17Z)); enzyme: Choline/ethanolaminephosphotransferase
4. S-Adenosylmethionine + PE(22:5(4Z,7Z,10Z,13Z,16Z)/20:5(5Z,8Z,11Z,14Z,17Z)) => S-Adenosylhomocysteine + PE-NMe(22:5(4Z,7Z,10Z,13Z,16Z)/20:5(5Z,8Z,11Z,14Z,17Z)); enzyme: Phosphatidylethanolamine N-methyltransferase
5. PE-NMe(22:5(4Z,7Z,10Z,13Z,16Z)/20:5(5Z,8Z,11Z,14Z,17Z)) + S-Adenosylmethionine => PE-NMe2(22:5(4Z,7Z,10Z,13Z,16Z)/20:5(5Z,8Z,11Z,14Z,17Z)) + S-Adenosylhomocysteine; enzyme: Phosphatidylethanolamine N-methyltransferase
6. S-Adenosylmethionine + PE-NMe2(22:5(4Z,7Z,10Z,13Z,16Z)/20:5(5Z,8Z,11Z,14Z,17Z)) => S-Adenosylhomocysteine + PC(22:5(4Z,7Z,10Z,13Z,16Z)/20:5(5Z,8Z,11Z,14Z,17Z)); enzyme: Phosphatidylethanolamine N-methyltransferase
7. Choline + Adenosine triphosphate => Phosphorylcholine + Adenosine diphosphate; enzyme: Choline/ethanolamine kinase
8. Phosphorylcholine + Cytidine triphosphate + Hydrogen Ion => CDP-Choline + Pyrophosphate; enzyme: Choline-phosphate cytidylyltransferase (PCYT2)
9. CDP-Choline + DG(22:5(4Z,7Z,10Z,13Z,16Z)/20:5(5Z,8Z,11Z,14Z,17Z)/0:0) => Cytidine monophosphate + Hydrogen Ion + PC(22:5(4Z,7Z,10Z,13Z,16Z)/20:5(5Z,8Z,11Z,14Z,17Z)); enzyme: Choline/ethanolaminephosphotransferase
10. Phosphorylcholine => CDP-Choline; enzyme: Choline-phosphate cytidylyltransferase A (PCYT2)
11. PS(22:5(4Z,7Z,10Z,13Z,16Z)/20:5(5Z,8Z,11Z,14Z,17Z)) => PE(22:5(4Z,7Z,10Z,13Z,16Z)/20:5(5Z,8Z,11Z,14Z,17Z)) + Carbon dioxide; enzyme: Phosphatidylserine decarboxylase

Proteins:
Ethanolamine-phosphate cytidylyltransferase (PCYT2, Q5EA75); Phosphatidylethanolamine N-methyltransferase (PEMT, Q7YRH6); Choline-phosphate cytidylyltransferase; Choline/ethanolamine kinase; Choline/EthanolaminePhosphoTransferase

Genes in the diagram:
CHKA, CHPT1

Metabolites:
Adenosine diphosphate; Adenosine triphosphate; Carbon dioxide; CDP-Choline; CDP-ethanolamine; Choline; Cytidine monophosphate; Cytidine triphosphate; DG(22:5(4Z,7Z,10Z,13Z,16Z)/20:5(5Z,8Z,11Z,14Z,17Z)/0:0); Ethanolamine; Hydrogen Ion; O-Phosphoethanolamine; PC(22:5(4Z,7Z,10Z,13Z,16Z)/20:5(5Z,8Z,11Z,14Z,17Z)); PE(22:5(4Z,7Z,10Z,13Z,16Z)/20:5(5Z,8Z,11Z,14Z,17Z)); PE-NMe(22:5(4Z,7Z,10Z,13Z,16Z)/20:5(5Z,8Z,11Z,14Z,17Z)); PE-NMe2(22:5(4Z,7Z,10Z,13Z,16Z)/20:5(5Z,8Z,11Z,14Z,17Z)); Phosphorylcholine; PS(22:5(4Z,7Z,10Z,13Z,16Z)/20:5(5Z,8Z,11Z,14Z,17Z)); Pyrophosphate; S-Adenosylhomocysteine; S-Adenosylmethionine

Summary:
Phosphatidylcholines (PC) are a class of phospholipids that incorporate a phosphocholine headgroup into a diacylglycerol backbone. They are the most abundant phospholipid in eukaryotic cell membranes and has both structural and signalling roles. In eukaryotes, there exist two phosphatidylcholine biosynthesis pathways: the Kennedy pathway and the methylation pathway. The Kennedy pathway begins with the direct phosphorylation of free choline into phosphocholine followed by conversion into CDP-choline and subsequently phosphatidylcholine. It is the major synthesis route in animals. The methylation pathway involves the 3 successive methylations of phosphatidylethanolamine to form phosphatidylcholine. The first reaction of the Kennedy pathway involves the cytosol-localized enzyme choline/ethanolamine kinase catalyzing the conversion of choline into phosphocholine. Second, choline-phosphate cytidylyltransferase, localized to the endoplasmic reticulum membrane, catalyzes the conversion of phosphocholine to CDP-choline. Last, choline/ethanolaminephosphotransferase catalyzes phosphatidylcholine biosynthesis from CDP-choline. It requires either magnesium or manganese ions as cofactors. A parallel Kennedy pathway forms phosphatidylethanolamine from ethanolamine - the only difference being a different enzyme, ethanolamine-phosphate cytidylyltransferase, catalyzing the second step. Phosphatidylethanolamine is also synthesized from phosphatidylserine in the mitochondrial membrane by phosphatidylserine decarboxylase. Phosphatidylethanolamine funnels into the methylation pathway in which phosphatidylethanolamine N-methyltransferase (PEMT) then catalyzes three sequential N-methylation steps to convert phosphatidylethanolamine to phosphatidylcholine. PEMT uses S-adenosyl-L-methionine as a methyl donor.